Valine, leucine and isoleucine biosynthesis in Francisella tularensis
Subsystem of 263.91 (emmamglass/PATHGENN), a genome-scale metabolic model of Francisella tularensis. It holds 10 reactions and 7 genes.
The model file names no subsystems; reactions are grouped by the subsystem or pathway that their identifiers have in BiGG, VMH, KEGG or MetaCyc, so a group may be only a fragment of its pathway.
The model names genes by KEGG entries, such as ftl:FTL_0916. These are probably homologs, not this organism's own genes.

reaction | equation | compartment | EC | gene rule | PMID
(R)-2,3-Dihydroxy-3-methylbutanoate:NADP+ oxidoreductase | NADP + 2,3-Dihydroxy-isovalerate ⇌ NADPH + H+ + 2-Oxo-3-hydroxyisovalerate | cytosol | 1.1.1.86 | ftl:FTL_0916 | -
(S)-2-Acetolactate methylmutase | (2S)-2-hydroxy-2-methyl-3-oxobutanoate ⇌ 2-Oxo-3-hydroxyisovalerate | cytosol | 1.1.1.86, 5.4.99.3 | ftl:FTL_0916 | -
(R)-2,3-Dihydroxy-3-methylpentanoate:NADP+ oxidoreductase | 2,3-Dihydroxy-3-methylvalerate + NADP ⇌ NADPH + H+ + (R)-3-Hydroxy-3-methyl-2-oxopentanoate | cytosol | 1.1.1.86 | ftl:FTL_0916 | -
(S)-2-Aceto-2-hydroxybutanoate:NADP+ oxidoreductase (isomerizing) | 2-Aceto-2-hydroxybutanoate ⇌ (R)-3-Hydroxy-3-methyl-2-oxopentanoate | cytosol | 1.1.1.86, 5.4.99.3 | ftl:FTL_0916 | -
Acetolactate Synthase | Pyruvate + H+ + 2-Oxobutyrate ⇌ CO2 + 2-Aceto-2-hydroxybutanoate | cytosol | 2.2.1.6 | ftn:FTN_1042 or fto:X557_04795 or ftz:CH68_982 | -
(S)-2-acetolactate pyruvate-lyase (carboxylating) | 2 Pyruvate + H+ → CO2 + (2S)-2-hydroxy-2-methyl-3-oxobutanoate | cytosol | 2.2.1.6, 4.1.3.18 | ftn:FTN_1042 or fto:X557_04795 or ftz:CH68_982 | -
(R)-2,3-Dihydroxy-3-methylbutanoate:NADP+ oxidoreductase (isomerizing) | (2S)-2-hydroxy-2-methyl-3-oxobutanoate + NADPH + H+ ⇌ (2R)-2,3-dihydroxy-3-methylbutanoate + NADP | cytosol | 1.1.1.86 | ftl:FTL_0916 | -
(R)-2,3-Dihydroxy-3-methylbutanoate hydro-lyase | (2R)-2,3-dihydroxy-3-methylbutanoate → H2O + 3-Methyl-2-oxobutanoate | cytosol | 4.2.1.9 | ftc:DA46_1895 or ftn:FTN_1043 | -
2-Isopropylmalate Synthase | H2O + Acetyl-CoA + 3-Methyl-2-oxobutanoate → 2-Isopropylmalate + CoA + H+ | cytosol | 2.3.3.13, 4.1.3.12 | fto:X557_00685 | -
Dihydroxy-Acid Dehydratase | 2,3-Dihydroxy-3-methylvalerate → H2O + 3MOP | cytosol | 4.2.1.9 | ftc:DA46_1895 or ftn:FTN_1043 | -